Pathway: 2-Oxocarboxylic acid metabolism - Yersinia pseudotuberculosis EP2/+
KEGG pathway ypr01210
Organism: Yersinia pseudotuberculosis EP2/+ (Prokaryotes > Bacteria > Enterobacteria > Yersinia)
Derived from the reference map by orthology, which does not show that the pathway is active here.
Class: Pathway map

Valine/isoleucine biosynthesis, pyruvate => valine / 2-oxobutanoate => isoleucine (module M00019, complete in this genome):
1) Pyruvate => (S)-2-Acetolactate. (S)-2-Acetolactate + CO2 <=> 2 Pyruvate (R00226, EC 2.2.1.6). Catalysed by acetolactate synthase I/II/III large subunit: ilvB (BZ20_1421), ilvB (BZ20_1982), ilvB (BZ20_4034); acetolactate synthase I/III small subunit: ilvN (BZ20_1420), ilvN (BZ20_4033); acetolactate synthase II small subunit: ilvM (BZ20_1981).
2) (S)-2-Acetolactate <=> 3-Hydroxy-3-methyl-2-oxobutanoic acid (R05071, EC 1.1.1.86). Catalysed by ketol-acid reductoisomerase: ilvC (BZ20_1972).
3) 3-Hydroxy-3-methyl-2-oxobutanoic acid => (R)-2,3-Dihydroxy-3-methylbutanoate. (R)-2,3-Dihydroxy-3-methylbutanoate + NADP+ <=> 3-Hydroxy-3-methyl-2-oxobutanoic acid + NADPH + H+ (R04440, EC 1.1.1.86). Catalysed by ketol-acid reductoisomerase: ilvC.
- Alternative to steps 2-3: (S)-2-Acetolactate => (R)-2,3-Dihydroxy-3-methylbutanoate. (R)-2,3-Dihydroxy-3-methylbutanoate + NADP+ <=> (S)-2-Acetolactate + NADPH + H+ (R04439, EC 1.1.1.86). Catalysed by ketol-acid reductoisomerase: ilvC.
4) (R)-2,3-Dihydroxy-3-methylbutanoate => 3-Methyl-2-oxobutanoic acid. (R)-2,3-Dihydroxy-3-methylbutanoate <=> 3-Methyl-2-oxobutanoic acid + H2O (R04441, EC 4.2.1.9). Catalysed by dihydroxy-acid dehydratase: ilvD (BZ20_1979).
5) 3-Methyl-2-oxobutanoic acid <=> L-Valine. L-Valine + 2-Oxoglutarate <=> 3-Methyl-2-oxobutanoic acid + L-Glutamate (R01214, EC 2.6.1.42). Catalysed by branched-chain amino acid aminotransferase: ilvE (BZ20_1980).
6) New starting compound: 2-Oxobutanoate => (S)-2-Aceto-2-hydroxybutanoate. Pyruvate + 2-Oxobutanoate <=> (S)-2-Aceto-2-hydroxybutanoate + CO2 (R08648, EC 2.2.1.6). Catalysed by acetolactate synthase I/II/III large subunit: ilvB; acetolactate synthase I/III small subunit: ilvN; acetolactate synthase II small subunit: ilvM.
7) (S)-2-Aceto-2-hydroxybutanoate <=> (R)-3-Hydroxy-3-methyl-2-oxopentanoate (R05069, EC 1.1.1.86). Catalysed by ketol-acid reductoisomerase: ilvC.
8) (R)-3-Hydroxy-3-methyl-2-oxopentanoate => (R)-2,3-Dihydroxy-3-methylpentanoate. (R)-2,3-Dihydroxy-3-methylpentanoate + NADP+ <=> (R)-3-Hydroxy-3-methyl-2-oxopentanoate + NADPH + H+ (R05068, EC 1.1.1.86). Catalysed by ketol-acid reductoisomerase: ilvC.
9) (R)-2,3-Dihydroxy-3-methylpentanoate => (S)-3-Methyl-2-oxopentanoic acid. (R)-2,3-Dihydroxy-3-methylpentanoate <=> (S)-3-Methyl-2-oxopentanoic acid + H2O (R05070, EC 4.2.1.9). Catalysed by dihydroxy-acid dehydratase: ilvD.
10) (S)-3-Methyl-2-oxopentanoic acid <=> L-Isoleucine. L-Isoleucine + 2-Oxoglutarate <=> (S)-3-Methyl-2-oxopentanoic acid + L-Glutamate (R02199, EC 2.6.1.42). Catalysed by branched-chain amino acid aminotransferase: ilvE.

Citrate cycle, first carbon oxidation, oxaloacetate => 2-oxoglutarate (module M00010, complete in this genome):
1) Oxaloacetate + Acetyl-CoA => Citrate. Citrate + CoA <=> Acetyl-CoA + H2O + Oxaloacetate (R00351, EC 2.3.3.1). Catalysed by citrate synthase: gltA (BZ20_859).
2) Citrate => Isocitrate. Citrate <=> cis-Aconitate + H2O (R01325, EC 4.2.1.3). Catalysed by aconitate hydratase: acnA (BZ20_4107); aconitate hydratase 2 / 2-methylisocitrate dehydratase: acnB (BZ20_1369). Then: Isocitrate <=> cis-Aconitate + H2O (R01900, EC 4.2.1.3). Catalysed by aconitate hydratase: acnA; aconitate hydratase 2 / 2-methylisocitrate dehydratase: acnB. Alternatively: Citrate <=> Isocitrate (R01324, EC 4.2.1.3). Catalysed by aconitate hydratase: acnA; aconitate hydratase 2 / 2-methylisocitrate dehydratase: acnB.
3) Isocitrate => 2-Oxoglutarate. Isocitrate + NADP+ <=> Oxalosuccinate + NADPH + H+ (R01899, EC 1.1.1.42). Catalysed by isocitrate dehydrogenase: icd (BZ20_3773). Then: Oxalosuccinate <=> 2-Oxoglutarate + CO2 (R00268, EC 1.1.1.42). Catalysed by isocitrate dehydrogenase: icd. Alternatively: Isocitrate + NADP+ <=> 2-Oxoglutarate + CO2 + NADPH + H+ (R00267, EC 1.1.1.42). Catalysed by isocitrate dehydrogenase: icd.

Ornithine biosynthesis, glutamate => ornithine (module M00028, complete in this genome):
1) L-Glutamate => N-Acetyl-L-glutamate. Acetyl-CoA + L-Glutamate <=> CoA + N-Acetyl-L-glutamate (R00259, EC 2.3.1.1). Catalysed by amino-acid N-acetyltransferase: argA (BZ20_3138).
2) N-Acetyl-L-glutamate => N-Acetyl-L-glutamate 5-phosphate. ATP + N-Acetyl-L-glutamate <=> ADP + N-Acetyl-L-glutamate 5-phosphate (R02649, EC 2.7.2.8). Catalysed by acetylglutamate kinase: argB (BZ20_2011).
3) N-Acetyl-L-glutamate 5-phosphate => N-Acetyl-L-glutamate 5-semialdehyde. N-Acetyl-L-glutamate 5-semialdehyde + Orthophosphate + NADP+ <=> N-Acetyl-L-glutamate 5-phosphate + NADPH + H+ (R03443, EC 1.2.1.38). Catalysed by N-acetyl-gamma-glutamyl-phosphate reductase: argC (BZ20_2012).
4) N-Acetyl-L-glutamate 5-semialdehyde => N-Acetylornithine. N-Acetylornithine + 2-Oxoglutarate <=> N-Acetyl-L-glutamate 5-semialdehyde + L-Glutamate (R02283, EC 2.6.1.11). Catalysed by acetylornithine/N-succinyldiaminopimelate aminotransferase: astC (BZ20_2364).
5) N-Acetylornithine => L-Ornithine. N-Acetylornithine + H2O <=> Acetate + L-Ornithine (R00669, EC 3.5.1.16). Catalysed by acetylornithine deacetylase: argE (BZ20_2013).

Leucine biosynthesis, 2-oxoisovalerate => 2-oxoisocaproate (module M00432, complete in this genome):
1) 3-Methyl-2-oxobutanoic acid + Acetyl-CoA => alpha-Isopropylmalate. alpha-Isopropylmalate + CoA <=> Acetyl-CoA + 3-Methyl-2-oxobutanoic acid + H2O (R01213, EC 2.3.3.13). Catalysed by 2-isopropylmalate synthase: leuA (BZ20_1425).
2) alpha-Isopropylmalate => (2R,3S)-3-Isopropylmalate. alpha-Isopropylmalate <=> 2-Isopropylmaleate + H2O (R03968, EC 4.2.1.33). Catalysed by 3-isopropylmalate/(R)-2-methylmalate dehydratase large subunit: leuC (BZ20_1427); 3-isopropylmalate/(R)-2-methylmalate dehydratase small subunit: leuD (BZ20_1428). Then: (2R,3S)-3-Isopropylmalate <=> 2-Isopropylmaleate + H2O (R04001, EC 4.2.1.33). Catalysed by 3-isopropylmalate/(R)-2-methylmalate dehydratase large subunit: leuC; 3-isopropylmalate/(R)-2-methylmalate dehydratase small subunit: leuD.
3) (2R,3S)-3-Isopropylmalate => 4-Methyl-2-oxopentanoate. (2R,3S)-3-Isopropylmalate + NAD+ <=> (2S)-2-Isopropyl-3-oxosuccinate + NADH + H+ (R04426, EC 1.1.1.85). Catalysed by 3-isopropylmalate dehydrogenase: leuB (BZ20_1426). Then: 4-Methyl-2-oxopentanoate + CO2 <=> (2S)-2-Isopropyl-3-oxosuccinate (R01652). Non-enzymatic.

Pyruvate oxidation, pyruvate => acetyl-CoA (module M00307, complete in this genome):
1) Pyruvate + Thiamin diphosphate => 2-(alpha-Hydroxyethyl)thiamine diphosphate. Pyruvate + Thiamin diphosphate <=> 2-(alpha-Hydroxyethyl)thiamine diphosphate + CO2 (R00014, EC 1.2.4.1, 2.2.1.6). Catalysed by pyruvate dehydrogenase E1 component: aceE (BZ20_1373); acetolactate synthase I/II/III large subunit: ilvB; acetolactate synthase I/III small subunit: ilvN; acetolactate synthase II small subunit: ilvM.
2) 2-(alpha-Hydroxyethyl)thiamine diphosphate + Enzyme N6-(lipoyl)lysine <=> [Dihydrolipoyllysine-residue acetyltransferase] S-acetyldihydrolipoyllysine + Thiamin diphosphate (R03270, EC 1.2.4.1). Catalysed by pyruvate dehydrogenase E1 component: aceE.
3) [Dihydrolipoyllysine-residue acetyltransferase] S-acetyldihydrolipoyllysine => Acetyl-CoA + Enzyme N6-(dihydrolipoyl)lysine. Acetyl-CoA + Enzyme N6-(dihydrolipoyl)lysine <=> CoA + [Dihydrolipoyllysine-residue acetyltransferase] S-acetyldihydrolipoyllysine (R02569, EC 2.3.1.12). Catalysed by pyruvate dehydrogenase E2 component (dihydrolipoyllysine-residue acetyltransferase): aceF (BZ20_1372).
- Alternative to steps 1-3: Pyruvate => Acetyl-CoA. Pyruvate + CoA + NAD+ <=> Acetyl-CoA + CO2 + NADH + H+ (R00209, EC 1.2.1.104). Catalysed by pyruvate dehydrogenase E1 component: aceE; dihydrolipoyl dehydrogenase: lpdA (BZ20_1371), BZ20_2004; pyruvate dehydrogenase E2 component (dihydrolipoyllysine-residue acetyltransferase): aceF. Alternatively: 2 Reduced ferredoxin + Acetyl-CoA + CO2 + 2 H+ <=> 2 Oxidized ferredoxin + Pyruvate + CoA (R01196, EC 1.2.7.1). Catalysed by pyruvate-ferredoxin/flavodoxin oxidoreductase: nifJ (BZ20_3999). Alternatively: Pyruvate + CoA + Oxidized flavodoxin <=> Acetyl-CoA + CO2 + Reduced flavodoxin (R10866, EC 1.2.8.1). Catalysed by pyruvate-ferredoxin/flavodoxin oxidoreductase: nifJ.
4) Enzyme N6-(dihydrolipoyl)lysine => Enzyme N6-(lipoyl)lysine. Enzyme N6-(dihydrolipoyl)lysine + NAD+ <=> Enzyme N6-(lipoyl)lysine + NADH + H+ (R07618, EC 1.8.1.4). Catalysed by dihydrolipoyl dehydrogenase: lpdA, BZ20_2004.

Isoleucine biosynthesis, pyruvate => 2-oxobutanoate (module M00535, partly present):
1) Pyruvate => (R)-2-Methylmalate. Reaction R07399. No gene is listed for this step.
2) (R)-2-Methylmalate => 2-Methylmaleate. (R)-2-Methylmalate <=> 2-Methylmaleate + H2O (R03896, EC 4.2.1.35). Catalysed by 3-isopropylmalate/(R)-2-methylmalate dehydratase large subunit: leuC; 3-isopropylmalate/(R)-2-methylmalate dehydratase small subunit: leuD.
3) 2-Methylmaleate => D-erythro-3-Methylmalate. 2-Methylmaleate + H2O <=> D-erythro-3-Methylmalate (R03898, EC 4.2.1.35). Catalysed by 3-isopropylmalate/(R)-2-methylmalate dehydratase large subunit: leuC; 3-isopropylmalate/(R)-2-methylmalate dehydratase small subunit: leuD.
4) D-erythro-3-Methylmalate => 2-Oxobutanoate. 2-Oxobutanoate + CO2 + NADH + H+ <=> D-erythro-3-Methylmalate + NAD+ (R00994, EC 1.1.1.85). Catalysed by 3-isopropylmalate dehydrogenase: leuB.

Further reactions:
- L-Aspartate => 4-Phospho-L-aspartate. ATP + L-Aspartate <=> ADP + 4-Phospho-L-aspartate (R00480, EC 2.7.2.4). Catalysed by aspartate kinase: BZ20_2457.
- 4-Phospho-L-aspartate => L-Aspartate 4-semialdehyde. L-Aspartate 4-semialdehyde + Orthophosphate + NADP+ <=> 4-Phospho-L-aspartate + NADPH + H+ (R02291, EC 1.2.1.11). Catalysed by aspartate-semialdehyde dehydrogenase: asd (BZ20_2304).
- 2-Oxoglutarate <=> L-Glutamate. L-Alanine + 2-Oxoglutarate <=> Pyruvate + L-Glutamate (R00258, EC 2.6.1.2). Catalysed by alanine-synthesizing transaminase: BZ20_3620.
- Links 2-Oxoglutarate + L-Phenylalanine and L-Glutamate + Phenylpyruvate. L-Phenylalanine + 2-Oxoglutarate <=> Phenylpyruvate + L-Glutamate (R00694, EC 2.6.1.1). Catalysed by aspartate aminotransferase: aspC (BZ20_539).
- Links 2-Oxoglutarate + L-Tyrosine and L-Glutamate + 3-(4-Hydroxyphenyl)pyruvate. L-Tyrosine + 2-Oxoglutarate <=> 3-(4-Hydroxyphenyl)pyruvate + L-Glutamate (R00734, EC 2.6.1.1). Catalysed by aspartate aminotransferase: aspC.
- 2-Oxoglutarate => Succinyl-CoA. 2-Oxoglutarate + CoA + NAD+ <=> Succinyl-CoA + CO2 + NADH + H+ (R08549, EC 1.2.1.105). Catalysed by 2-oxoglutarate dehydrogenase E1 component: sucA (BZ20_854); dihydrolipoyl dehydrogenase: lpdA, BZ20_2004; 2-oxoglutarate dehydrogenase E2 component (dihydrolipoamide succinyltransferase): sucB (BZ20_853).
- 2-Oxoadipate => Glutaryl-CoA. 2-Oxoadipate + CoA + NAD+ <=> Glutaryl-CoA + CO2 + NADH + H+ (R01933, EC 1.2.1.-). Catalysed by dihydrolipoyl dehydrogenase: lpdA, BZ20_2004; 2-oxoglutarate dehydrogenase E2 component (dihydrolipoamide succinyltransferase): sucB.
- 2-Oxoadipate <=> L-2-Aminoadipate. L-2-Aminoadipate + 2-Oxoglutarate <=> 2-Oxoadipate + L-Glutamate (R01939, EC 2.6.1.39). Catalysed by 2-aminoadipate transaminase: BZ20_184.
- 3-Methyl-2-oxobutanoic acid => 2-Methylpropanoyl-CoA. 3-Methyl-2-oxobutanoic acid + CoA + NAD+ <=> 2-Methylpropanoyl-CoA + CO2 + NADH + H+ (R01210, EC 1.2.1.25). Catalysed by dihydrolipoyl dehydrogenase: lpdA, BZ20_2004.
- 2-Oxobutanoate <=> (S)-2-Aminobutanoate. (S)-2-Aminobutanoate + 2-Oxoglutarate <=> 2-Oxobutanoate + L-Glutamate (R10991, EC 2.6.1.42). Catalysed by branched-chain amino acid aminotransferase: ilvE.
- (S)-3-Methyl-2-oxopentanoic acid => (S)-2-Methylbutanoyl-CoA. (S)-3-Methyl-2-oxopentanoic acid + CoA + NAD+ <=> (S)-2-Methylbutanoyl-CoA + CO2 + NADH + H+ (R03171, EC 1.2.1.25). Catalysed by dihydrolipoyl dehydrogenase: lpdA, BZ20_2004.
- Oxaloacetate <=> L-Aspartate. L-Aspartate + 2-Oxoglutarate <=> Oxaloacetate + L-Glutamate (R00355, EC 2.6.1.1). Catalysed by aspartate aminotransferase: aspC.
- alpha-Isopropylmalate => (2R,3S)-3-Isopropylmalate. (2R,3S)-3-Isopropylmalate <=> alpha-Isopropylmalate (R10170, EC 4.2.1.33). Catalysed by 3-isopropylmalate/(R)-2-methylmalate dehydratase large subunit: leuC; 3-isopropylmalate/(R)-2-methylmalate dehydratase small subunit: leuD.
- (2R,3S)-3-Isopropylmalate => 4-Methyl-2-oxopentanoate. (2R,3S)-3-Isopropylmalate + NAD+ <=> 4-Methyl-2-oxopentanoate + CO2 + NADH + H+ (R10052, EC 1.1.1.85). Catalysed by 3-isopropylmalate dehydrogenase: leuB.
- 4-Methyl-2-oxopentanoate <=> L-Leucine. L-Leucine + 2-Oxoglutarate <=> 4-Methyl-2-oxopentanoate + L-Glutamate (R01090, EC 2.6.1.42). Catalysed by branched-chain amino acid aminotransferase: ilvE.
- 4-Methyl-2-oxopentanoate => 3-Methylbutanoyl-CoA. 4-Methyl-2-oxopentanoate + CoA + NAD+ <=> 3-Methylbutanoyl-CoA + CO2 + NADH + H+ (R01651, EC 1.2.1.25). Catalysed by dihydrolipoyl dehydrogenase: lpdA, BZ20_2004.
- L-Alanine <=> Pyruvate. L-Alanine + Glyoxylate <=> Pyruvate + Glycine (R00369, EC 2.6.1.-). Catalysed by 2-aminoadipate transaminase: BZ20_184.
- 2-(2'-Methylthio)ethylmalic acid <=> 3-(2'-Methylthio)ethylmalic acid (R08620, EC 4.2.1.170). Catalysed by 3-isopropylmalate/(R)-2-methylmalate dehydratase large subunit: leuC.
- Links 2-Oxo-5-methylthiopentanoic acid and Homomethionine. 2-Oxo-5-methylthiopentanoic acid + L-Amino acid <=> Homomethionine + 2-Oxo acid (R08622, EC 2.6.1.-). Catalysed by branched-chain amino acid aminotransferase: ilvE.
- 2-(3'-Methylthio)propylmalic acid <=> 3-(3'-Methylthio)propylmalic acid (R08624, EC 4.2.1.170). Catalysed by 3-isopropylmalate/(R)-2-methylmalate dehydratase large subunit: leuC.
- Links 2-Oxo-6-methylthiohexanoic acid and Dihomomethionine. 2-Oxo-6-methylthiohexanoic acid + L-Amino acid <=> Dihomomethionine + 2-Oxo acid (R08626, EC 2.6.1.-). Catalysed by branched-chain amino acid aminotransferase: ilvE.
- 2-(4'-Methylthio)butylmalic acid <=> 3-(4'-Methylthio)butylmalic acid (R08628, EC 4.2.1.170). Catalysed by 3-isopropylmalate/(R)-2-methylmalate dehydratase large subunit: leuC.
- 2-(5'-Methylthio)pentylmalic acid <=> 3-(5'-Methylthio)pentylmalic acid (R08634, EC 4.2.1.170). Catalysed by 3-isopropylmalate/(R)-2-methylmalate dehydratase large subunit: leuC.
- 2-(6'-Methylthio)hexylmalic acid <=> 3-(6'-Methylthio)hexylmalic acid (R08641, EC 4.2.1.170). Catalysed by 3-isopropylmalate/(R)-2-methylmalate dehydratase large subunit: leuC.
- 2-(7'-Methylthio)heptylmalic acid <=> 3-(7'-Methylthio)heptylmalic acid (R08645, EC 4.2.1.170). Catalysed by 3-isopropylmalate/(R)-2-methylmalate dehydratase large subunit: leuC.

Modules complete in this genome:
- Valine/isoleucine biosynthesis, pyruvate => valine / 2-oxobutanoate => isoleucine (M00019)
- Ornithine biosynthesis, glutamate => ornithine (M00028)
- Citrate cycle, first carbon oxidation, oxaloacetate => 2-oxoglutarate (M00010)
- Citrate cycle, second carbon oxidation, 2-oxoglutarate => oxaloacetate (M00011)
- Leucine biosynthesis, 2-oxoisovalerate => 2-oxoisocaproate (M00432)
- Pyruvate oxidation, pyruvate => acetyl-CoA (M00307)
